Valine, leucine and isoleucine degradation in an organism or community that the file does not name
Subsystem of bin15.fa_assembly.RAST.mdl (vicru93/Community-scale-metabolic-modelling-in-AD), a genome-scale metabolic model of an organism or community that the file does not name. It holds 6 reactions and 5 genes.
The model file names no subsystems; reactions are grouped by the subsystem or pathway that their identifiers have in BiGG, VMH, KEGG or MetaCyc, so a group may be only a fragment of its pathway.

- ATP + Propionyl-CoA + H2CO3 → ADP + Phosphate + H+ + D-methylmalonyl-CoA in the cytosol. Propanoyl-CoA:carbon-dioxide ligase (ADP-forming) (EC 6.4.1.3), encoded by bin15.fa_assembly.RAST.CDS.1166. Rhea 23723; KEGG R01859; MetaNetX MNXR103100.
- NAD + 2-methyl-3-hydroxy-butyryl-CoA ⇌ NADH + H+ + 2-Methylacetoacetyl-CoA in the cytosol. (2S,3S)-3-hydroxy-2-methylbutanoyl-CoA:NAD+ oxidoreductase (EC 1.1.1.35, 1.1.1.178), encoded by bin15.fa_assembly.RAST.CDS.994. Rhea 13284; KEGG R04203; MetaNetX MNXR100550.
- Acetyl-CoA + Propionyl-CoA ⇌ CoA + 2-Methylacetoacetyl-CoA in the cytosol. acetyl-CoA:propanoyl-CoA 2-C-acetyltransferase (EC 2.3.1.9, 2.3.1.16), encoded by bin15.fa_assembly.RAST.CDS.993. Rhea 30722; KEGG R00927; MetaNetX MNXR95195.
- 2-Oxoglutarate + L-Isoleucine ⇌ L-Glutamate + 3MOP in the cytosol. L-Isoleucine:2-oxoglutarate aminotransferase (EC 2.6.1.42), encoded by bin15.fa_assembly.RAST.CDS.581 and bin15.fa_assembly.RAST.CDS.581_mRNA. Rhea 24804; KEGG R02199; MetaNetX MNXR96228.
- 2-Oxoglutarate + L-Valine ⇌ L-Glutamate + 3-Methyl-2-oxobutanoate in the cytosol. L-Valine:2-oxoglutarate aminotransferase (EC 2.6.1.42, 2.6.1.6), encoded by bin15.fa_assembly.RAST.CDS.581 and bin15.fa_assembly.RAST.CDS.581_mRNA. Rhea 24816; KEGG R01214; MetaNetX MNXR96230.
- 2-Oxoglutarate + L-Leucine ⇌ L-Glutamate + 4MOP in the cytosol. L-Leucine:2-oxoglutarate aminotransferase (EC 2.6.1.67, 2.6.1.42, 2.6.1.6), encoded by bin15.fa_assembly.RAST.CDS.581 and bin15.fa_assembly.RAST.CDS.581_mRNA. Rhea 18324; KEGG R01090; MetaNetX MNXR96229.

Genes: bin15.fa_assembly.RAST.CDS.1166, bin15.fa_assembly.RAST.CDS.994, bin15.fa_assembly.RAST.CDS.581, bin15.fa_assembly.RAST.CDS.581_mRNA, bin15.fa_assembly.RAST.CDS.993